Lactobacillus kunkeei strain MP2 (Tjmoutinho/Lactobacillus), a genome-scale metabolic model of Apilactobacillus kunkeei: subsystems with one or two reactions
The model file names no subsystems; reactions are grouped by the subsystem or pathway that their identifiers have in BiGG, VMH, KEGG or MetaCyc, so a group may be only a fragment of its pathway.

Limonene and pinene degradation
- H2O + NAD + trans-2-Methyl-5-isopropylhexa-2,5-dienal ⇌ NADH + 2 H+ + trans-2-Methyl-5-isopropylhexa-2,5-dienoic acid in the cytosol. trans-2-Methyl-5-isopropylhexa-2,5-dienal dehydrogenase (EC 1.2.1.-), encoded by 148814_._5_._peg_._1356.
- H2O + NAD + cis-2-Methyl-5-isopropylhexa-2,5-dienal ⇌ NADH + 2 H+ + cis-2-Methyl-5-isopropylhexa-2,5-dienoic acid in the cytosol. cis-2-Methyl-5-isopropylhexa-2,5-dienal dehydrogenase (EC 1.2.1.-), encoded by 148814_._5_._peg_._1356.

Methane metabolism
- ATP + D-fructose-6-phosphate ⇌ ADP + H+ + D-fructose-1,6-bisphosphate in the cytosol. ATP:D-fructose-6-phosphate 1-phosphotransferase (EC 2.7.1.11), encoded by 148814_._5_._peg_._508 or 148814_._5_._peg_._640.

(aminomethyl)phosphonate degradation
- H2O + PPi → 2 Phosphate + H+ in the cytosol. diphosphate phosphohydrolase (EC 3.6.1.1), encoded by 148814_._5_._peg_._455.

Phosphonate and phosphinate metabolism
- CTP + Ciliatine ⇌ PPi + H+ + CMPciliatine in the cytosol. CTP:ethanolamine-phosphate cytidylyltransferase (EC 2.7.7.14), encoded by 148814_._5_._peg_._468.

Taurine and hypotaurine metabolism
- ATP + Acetate ⇌ ADP + Acetylphosphate in the cytosol. ATP:acetate phosphotransferase (EC 2.7.2.1, 2.7.2.15), encoded by 148814_._5_._peg_._1050.
- Phosphate + Acetyl-CoA ⇌ CoA + Acetylphosphate in the cytosol. acetyl-CoA:phosphate acetyltransferase (EC 2.3.1.8), encoded by 148814_._5_._peg_._936.

Inositol phosphate metabolism
- H2O + Inositol 1-phosphate → Phosphate + L-Inositol in the cytosol. 1D-myo-Inositol 1-phosphate phosphohydrolase (EC 3.1.3.25), encoded by 148814_._5_._peg_._803.
- H2O + Inositol 4-phosphate → Phosphate + L-Inositol in the cytosol. 1D-myo-Inositol 4-phosphate phosphohydrolase (EC 3.1.3.25), encoded by 148814_._5_._peg_._803.

pyruvate fermentation to opines
- H2O + NAD + beta-Alanopine ⇌ NADH + Pyruvate + H+ + beta-Alanine in the cytosol. N-(D-1-carboxyethyl)-beta-alanine:NAD+ oxidoreductase (beta-alanine-forming) (EC 1.5.1.26), encoded by 148814_._5_._peg_._181.

Phenylalanine metabolism
- NAD + CoA + Acetaldehyde ⇌ NADH + Acetyl-CoA + H+ in the cytosol. acetaldehyde:NAD+ oxidoreductase (CoA-acetylating) (EC 1.2.1.10), encoded by 148814_._5_._peg_._1129.

Fatty Acid Degradation
- 2 Acetyl-CoA ⇌ CoA + Acetoacetyl-CoA in the cytosol. Acetyl-CoA:acetyl-CoA C-acetyltransferase (EC 2.3.1.9), encoded by 148814_._5_._peg_._125 or 148814_._5_._peg_._125.
- NAD + 1-Alcohol ⇌ NADH + H+ + RCHO in the cytosol. primary_alcohol:NAD+ oxidoreductase (EC 1.1.1.1, 1.1.1.71), encoded by 148814_._5_._peg_._1129 or 148814_._5_._peg_._127 or 148814_._5_._peg_._620.

poly(ribitol phosphate) wall teichoic acid biosynthesis I (B. subtilis)
- UDP-N-acetyl-D-mannosamine + Undecaprenyl diphospho N-acetyl-glucosamine ⇌ UDP + N-Acetyl-beta-D-mannosaminyl-1,4-N-acetyl-D- glucosaminyldiphosphoundecaprenol in the cytosol. UDP-N-acetyl-D-mannosamine:N-acetyl-beta-D-glucosaminyldiphosphoundecaprenol beta-1,4-N-acetylmannosaminyltransferase (EC 2.4.1.187), encoded by 148814_._5_._peg_._857.

Steroid biosynthesis
- S-Adenosyl-L-methionine + Cycloartenol ⇌ S-Adenosyl-homocysteine + H+ + 24-Methylenecycloartanol in the cytosol. rxn07312 (EC 2.1.1.41), encoded by 148814_._5_._peg_._180.
- S-Adenosyl-L-methionine + Zymosterol ⇌ S-Adenosyl-homocysteine + H+ + Fecosterol in the cytosol. S-Adenosyl-L-methionine:zymosterol C-methyltransferase (EC 2.1.1.41), encoded by 148814_._5_._peg_._180.

Sphingolipid metabolism
- H2O + Sphingomyelin ⇌ H+ + Ceramide + Phosphocholine in the cytosol. Sphingomyelin cholinephosphohydrolase (EC 3.1.4.12), encoded by 148814_._5_._peg_._298.

fructan biosynthesis
- 2 Sucrose ⇌ D-Glucose + 1F-beta-D-Fructosylsucrose in the cytosol. sucrose:sucrose 1'-beta-D-fructosyltransferase (EC 2.4.1.99), encoded by 148814_._5_._peg_._858.

glycerol degradation I
- Glycerol [cytosol] ⇌ Glycerol [extracellular]. glycerol transport in/out via diffusion reversible, encoded by 148814_._5_._peg_._1110.

citrate lyase activation
- ATP + Dephospho-CoA ⇌ Adenine + 2'-(5''-triphosphoribosyl)-3'-dephospho-CoA in the cytosol. ATP:3'-dephospho-CoA 5-triphosphoribosyltransferase (EC 2.4.2.52, 2.7.8.25), encoded by 148814_._5_._peg_._974.

Clavulanic acid biosynthesis
- L-Arginine + Glyceraldehyde3-phosphate ⇌ Phosphate + H+ + L-N2-(2-Carboxyethyl)arginine in the cytosol. rxn03762 (EC 2.5.1.66), encoded by 148814_._5_._peg_._1232 or 148814_._5_._peg_._983.

Riboflavin metabolism
- ATP + Riboflavin ⇌ ADP + FMN + H+ in the cytosol. ATP:riboflavin 5'-phosphotransferase (EC 2.7.1.26), encoded by 148814_._5_._peg_._751 and 148814_._5_._peg_._751.
- ATP + FMN → PPi + FAD in the cytosol. ATP:FMN adenylyltransferase (EC 2.7.7.2), encoded by 148814_._5_._peg_._751 and 148814_._5_._peg_._751.

Synthesis and degradation of ketone bodies
- H2O + Acetyl-CoA + Acetoacetyl-CoA → CoA + H+ + HMG-CoA in the cytosol. acetyl-CoA:acetoacetyl-CoA C-acetyltransferase (thioester-hydrolysing, carboxymethyl-forming) (EC 2.3.3.10, 4.1.3.5), encoded by 148814_._5_._peg_._776.

Arachidonic acid metabolism
- 2 GSH + 15(S)-HPETE ⇌ H2O + Oxidized glutathione + 15(S)-HETE in the cytosol. Glutathione: 15-HPETE oxidoreductase (EC 1.11.1.9), encoded by 148814_._5_._peg_._445.
- 2 GSH + 5(S)-HPETE ⇌ H2O + Oxidized glutathione + 5-HETE in the cytosol. Glutathione: 5-HPETE oxidoreductase (EC 1.11.1.9), encoded by 148814_._5_._peg_._445.

Ether lipid metabolism
- CMP + 2 H+ + Plasmenylethanolamine ⇌ CDPethanolamine + 1-Alkenyl-2-acylglycerol in the cytosol. rxn07261 (EC 2.7.8.1), encoded by 148814_._5_._peg_._833.
- CDPethanolamine + 1-Alkyl-2-acylglycerol ⇌ CMP + 2 H+ + 1-Alkyl-2-acylglycerophosphoethanolamine in the cytosol. CDPethanolamine:1-alkyl-2-acylglycerol ethanolaminephosphotransferase (EC 2.7.8.1), encoded by 148814_._5_._peg_._833.

succinoglycan biosynthesis
- UDP-galactose + Undecaprenylphosphate ⇌ UMP + alpha-D-Galactosyl-diphosphoundecaprenol in the cytosol. UDP galactose:undecaprenyl-phosphate galactose phosphotransferase (EC 2.7.8.6), encoded by 148814_._5_._peg_._1073.

superpathway of chorismate metabolism
- H2O + GTP → Formate + H+ + 7,8-Dihydroneopterin 3'-triphosphate in the cytosol. GTP 7,8-8,9-dihydrolase (EC 3.5.4.16), encoded by 148814_._5_._peg_._103.
- 1-4-Dihydroxy-2-naphthoate + Farnesylfarnesylgeraniol → CO2 + PPi + 2-Demethylmenaquinol 8 in the cytosol. 1,4-dihydroxy-2-naphthoate octaprenyltransferase (EC 2.5.1.74), no gene assigned.

Polycyclic aromatic hydrocarbon degradation
- H2O + NAD + 1-Hydroxy-2-naphthaldehyde ⇌ NADH + 2 H+ + 1-Hydroxy-2-naphthoate in the cytosol. rxn03921 (EC 1.2.1.-), encoded by 148814_._5_._peg_._1356.
- H2O + NAD + o-Formylbenzoic acid ⇌ NADH + 2 H+ + Phthalate in the cytosol. 2-formylbenzoate:NAD+ oxidoreductase (EC 1.2.1.78), encoded by 148814_._5_._peg_._1356.

Lysine degradation
- 2-Oxo-6-aminocaproate → H2O + H+ + delta1-Piperideine-2-carboxylate in the cytosol. 6-Amino-2-oxohexanoate cyclation, no gene assigned.

Chloroalkane and chloroalkene degradation
- NAD + trans-3-Chloro-2-propene-1-ol ⇌ NADH + H+ + 3-Chloroallyl aldehyde in the cytosol. trans-3-Chloro-2-propene-1-ol:NAD+ oxidoreductase (EC 1.1.1.1), encoded by 148814_._5_._peg_._1129 or 148814_._5_._peg_._127 or 148814_._5_._peg_._620.
- NAD + cis-3-Chloro-2-propene-1-ol ⇌ NADH + H+ + cis-3-Chloroallyl aldehyde in the cytosol. cis-3-Chloro-2-propene-1-ol:NAD+ oxidoreductase (EC 1.1.1.1), encoded by 148814_._5_._peg_._1129 or 148814_._5_._peg_._127 or 148814_._5_._peg_._620.

Flavone and flavonol biosynthesis
- S-Adenosyl-L-methionine + Apigenin ⇌ S-Adenosyl-homocysteine + H+ + Acacetin in the cytosol. S-Adenosyl-L-methionine:5,7,4'-trihydroxyflavone 4'-O-methyltransferase (EC 2.1.1.75), encoded by 148814_._5_._peg_._1400.

Starch and sucrose metabolism
- beta-D-Glucose 1-phosphate ⇌ beta-D-Glucose 6-phosphate in the cytosol. beta-D-Glucose 1-phosphate 1,6-phosphomutase (EC 5.4.2.6), encoded by 148814_._5_._peg_._114 or 148814_._5_._peg_._114.

rubber biosynthesis
- Isopentenyldiphosphate + Farnesyldiphosphate → PPi + H+ + trans,trans,cis-Geranylgeranyl diphosphate in the cytosol. Farnesyl diphosphate:Isopentenyl diphosphate farnesyl cistransferase (EC 2.5.1.-), encoded by 148814_._5_._peg_._762.

beta-Alanine metabolism
- beta-Alanyl-CoA ⇌ NH3 + Acrylyl-CoA in the cytosol. beta-alanyl-CoA ammonia-lyase (acryloyl-CoA-forming) (EC 4.3.1.6), encoded by 148814_._5_._peg_._37.

Nitrogen metabolism
- H2O + NADP + Nitrite ⇌ NADPH + H+ + Nitrate in the cytosol. nitrite:NADP+ oxidoreductase (EC 1.7.1.2, 1.7.1.3), encoded by 148814_._5_._peg_._273.

sophoraflavanone G biosynthesis
- DMAPP + Leachianone G ⇌ PPi + H+ + Sophoraflavanone G in the cytosol. dimethylallyl-diphosphate:leachianone-G 2''-dimethylallyltransferase (EC 2.5.1.71), encoded by 148814_._5_._peg_._368.

heterolactic fermentation
- NAD + 6-Phospho-D-gluconate ⇌ NADH + CO2 + D-Ribulose5-phosphate in the cytosol. rxn11040 (EC 1.1.1.343, 1.1.1.44), encoded by 148814_._5_._peg_._339.

Tryptophan metabolism
- H2O + NADP + 5-(2'-Formylethyl)-4,6-dihydroxypicolinate ⇌ NADPH + 2 H+ + 5-(2'-Carboxyethyl)-4,6-dihydroxypicolinate in the cytosol. rxn03366 (EC 1.2.1.-), encoded by 148814_._5_._peg_._1356.
- H2O + NAD + 5-(2'-Formylethyl)-4,6-dihydroxypicolinate ⇌ NADH + 2 H+ + 5-(2'-Carboxyethyl)-4,6-dihydroxypicolinate in the cytosol. rxn03365 (EC 1.2.1.-), encoded by 148814_._5_._peg_._1356.

ATP biosynthesis
- ADP [cytosol] + Phosphate [cytosol] + 4 H+ [extracellular] ⇌ H2O [cytosol] + ATP [cytosol] + 3 H+ [cytosol]. F(1)-ATPase (EC 3.6.3.14, 7.1.2.2), encoded by 148814_._5_._peg_._978 and 148814_._5_._peg_._979 and 148814_._5_._peg_._980 and 148814_._5_._peg_._981 and 148814_._5_._peg_._982.

Carbon fixation in photosynthetic organisms
- Phosphate + D-fructose-6-phosphate → H2O + Acetylphosphate + D-Erythrose4-phosphate in the cytosol. D-fructose-6-phosphate D-erythrose-4-phosphate-lyase (adding phosphate; acetyl-phosphate-forming) (EC 4.1.2.22), encoded by 148814_._5_._peg_._307.

D-Alanine metabolism
- L-Alanine ⇌ D-Alanine in the cytosol. alanine racemase (EC 5.1.1.1), encoded by 148814_._5_._peg_._1238 or 148814_._5_._peg_._500.
- ATP + 2 D-Alanine → ADP + Phosphate + H+ + Ala-Ala in the cytosol. D-AlanineD-Alanine ligase (ADP-forming) (EC 6.3.2.4), no gene assigned.

Citrate cycle (TCA cycle)
- L-Malate ⇌ H2O + Fumarate in the cytosol. (S)-malate hydro-lyase (fumarate-forming) (EC 4.2.1.2), encoded by 148814_._5_._peg_._1092.

Lipopolysaccharide biosynthesis
- CTP + KDO → PPi + H+ + CMP-KDO in the cytosol. CTP:3-deoxy-D-manno-octulosonate cytidylyltransferase (EC 2.7.7.38), encoded by 148814_._5_._peg_._761.

superpathway of methylglyoxal degradation
- D-Lactate + Ubiquinone-8 → Pyruvate + Ubiquinol-8 in the cytosol. D-lactate dehydrogenase (EC 1.1.-.-, 1.1.2.4, 1.1.5.-), encoded by 148814_._5_._peg_._71 or 148814_._5_._peg_._768.

Carotenoid biosynthesis
- Violaxanthin ⇌ Neoxanthin in the cytosol. violaxanthin-neoxanthin isomerase (epoxide-opening) (EC 5.3.99.9), encoded by 148814_._5_._peg_._1402 or 148814_._5_._peg_._867.
- 9'-cis-Neoxanthin ⇌ 9-cis-Violaxanthin in the cytosol. violaxanthin-neoxanthin isomerase (epoxide-opening) (EC 5.3.99.9), encoded by 148814_._5_._peg_._1402 or 148814_._5_._peg_._867.

Cyanoamino acid metabolism
- (Z)-Phenylacetaldehyde oxime ⇌ H2O + Benzyl cyanide in the cytosol. (Z)-phenylacetaldehyde-oxime hydro-lyase (EC 4.99.1.7), encoded by 148814_._5_._peg_._1238.

Valine, leucine and isoleucine degradation
- Acetyl-CoA + Propionyl-CoA ⇌ CoA + 2-Methylacetoacetyl-CoA in the cytosol. acetyl-CoA:propanoyl-CoA 2-C-acetyltransferase (EC 2.3.1.16, 2.3.1.9), encoded by 148814_._5_._peg_._125.
- H2O + NAD + L-Leucine → NADH + NH3 + H+ + 4MOP in the cytosol. L-leucine:NAD+ oxidoreductase(deaminating) (EC 1.4.1.9), no gene assigned.

Metabolism of xenobiotics by cytochrome P450
- NADH + H+ + Chloral hydrate ⇌ H2O + NAD + Trichloroethanol in the cytosol. Trichloroethanol:NAD+ oxidoreductase (EC 1.1.1.1), encoded by 148814_._5_._peg_._1129 or 148814_._5_._peg_._127 or 148814_._5_._peg_._620.

Glycerolipid metabolism
- ATP + Glycerol ⇌ ADP + H+ + Glycerol-3-phosphate in the cytosol. ATP:glycerol 3-phosphotransferase (EC 2.7.1.30), encoded by 148814_._5_._peg_._416.
- NAD + Glycerol ⇌ NADH + H+ + D-Glyceraldehyde in the cytosol. Glycerol:NAD+ oxidoreductase (EC 1.1.1.-, 1.1.1.1, 1.1.1.21), encoded by 148814_._5_._peg_._1129 or 148814_._5_._peg_._127 or 148814_._5_._peg_._620.

Ascorbate and aldarate metabolism
- Phosphate + H+ + GDP-L-galactose ⇌ GDP + L-Galactose 1-phosphate in the cytosol. rxn07493 (EC 2.7.7.-, 2.7.7.69), encoded by 148814_._5_._peg_._178.

Glycosphingolipid biosynthesis - ganglio series
- CMP-N-acetylneuraminate + GM3 ⇌ CMP + H+ + GD3 in the cytosol. CMP-N-acetylneuraminate:alpha-N-acetylneuraminyl-2,3-beta-D-galactoside alpha-2,8-N-acetylneuraminyltransferase (EC 2.4.99.8), encoded by 148814_._5_._peg_._381.

Benzoate degradation
- H+ + 4-Carboxymuconolactone → CO2 + 3-oxoadipate-enol-lactone in the cytosol. 4-Carboxymuconolactone carboxy-lyase (EC 4.1.1.44), encoded by 148814_._5_._peg_._322.

L-methionine salvage from L-homocysteine
- Homocysteine + S-Methyl-L-methionine ⇌ 2 L-Methionine + H+ in the cytosol. S-methylmethionine homocysteine transmethylase (EC 2.1.1.10), encoded by 148814_._5_._peg_._1359.

L-lysine biosynthesis V
- NADPH + H+ + N2-Acetyl-L-aminoadipyl-delta-phosphate → NADP + Phosphate + N2-Acetyl-L-aminoadipate semialdehyde in the cytosol. rxn04658 (EC 1.2.1.-), encoded by 148814_._5_._peg_._1356.

Drug metabolism - other enzymes
- PRPP + 5-FU ⇌ PPi + 5-Fluorouridine monophosphate in the cytosol. 5-fluorouridine monophosphate:diphosphate phospho-alpha-D-ribosyl-transferase (EC 2.4.2.10), encoded by 148814_._5_._peg_._531.
- H2O + H+ + 5'-Deoxy-5-fluorocytidine ⇌ NH3 + Doxifluridine in the cytosol. 5'-deoxy-5-fluorocytidine aminohydrolase (EC 3.5.4.5), encoded by 148814_._5_._peg_._378.

C5-Branched dibasic acid metabolism
- CO2 + 2-Oxobutyrate ⇌ H+ + Methyloxaloacetate in the cytosol. methyloxaloacetate carboxy-lyase (2-oxobutanoate-forming) (EC 4.1.1.3), encoded by 148814_._5_._peg_._423.

Tyrosine metabolism
- NAD + 3,4-Dihydroxyphenylethyleneglycol ⇌ NADH + H+ + 3,4-Dihydroxymandelaldehyde in the cytosol. 3,4-Dihydroxyphenylethyleneglycol:NAD+ oxidoreductase (EC 1.1.1.1), encoded by 148814_._5_._peg_._1129 or 148814_._5_._peg_._127 or 148814_._5_._peg_._620.

sedoheptulose bisphosphate bypass
- ATP + Sedoheptulose7-phosphate ⇌ ADP + H+ + Sedoheptulose 1,7-bisphosphate in the cytosol. ATP:Sedoheptulose 7-phosphate 1-phosphotransferase (EC 2.7.1.11), encoded by 148814_._5_._peg_._508 or 148814_._5_._peg_._640.

pentose phosphate pathway (oxidative branch) I
- NADP + D-glucose-6-phosphate ⇌ NADPH + H+ + 6-phospho-D-glucono-1-5-lactone in the cytosol. D-glucose-6-phosphate:NADP+ 1-oxidoreductase (EC 1.1.1.363, 1.1.1.49), encoded by 148814_._5_._peg_._340.

enterobacterial common antigen biosynthesis
- UDP-N-acetylglucosamine + Undecaprenylphosphate → UMP + Undecaprenyl diphospho N-acetyl-glucosamine in the cytosol. UDP-N-acetyl-D-glucosamine:undecaprenyl-phosphate N-acetyl-D-glucosamine phosphotransferase (EC 2.7.8.33), no gene assigned.

Valine, leucine and isoleucine biosynthesis
- H2O + NAD + L-Isoleucine → NADH + NH3 + H+ + 3MOP in the cytosol. L-Isoleucine:NAD+ oxidoreductase(deaminating) (EC 1.4.1.9), no gene assigned.

L-isoleucine degradation I
- NAD + CoA + 3MOP → NADH + CO2 + 2-Methylbutyryl-CoA in the cytosol. (S)-3-methyl-2-oxopentanoate:NAD+ 2-oxidoreductase (CoA-methylbutanoylating) (EC 1.2.1.-, 1.2.1.25), no gene assigned.

L-leucine degradation I
- NAD + CoA + 4MOP → NADH + CO2 + Isovaleryl-CoA in the cytosol. 4-methyl-2-oxopentanoate:NAD+ oxidoreductase (CoA-mehtylpropanoylating) (EC 1.2.1.25), no gene assigned.